One subsystem of output_orthofinder_from_LF82 (PaulineGHG/aucomana), a genome-scale metabolic model of an organism or community that the file does not name: 4 reactions and 14 genes.

1. CTP synthase
   L-glutamine + H2O => L-glutamate + ammonium  (cytosol)
   Genes: (SF3252) or (SF2087) or (SF2085) or (SF2795) or (SF3253) or (SF2553) or (SF1569) or (SF0430) or (SF0029) or (SF0619) or (SF0030)

2. glutamate 5-kinase
   L-glutamate + ATP => γ-L-glutamyl 5-phosphate + ADP  (cytosol)
   Genes: SF0292

3. Gamma-glutamyl phosphate reductase
   γ-L-glutamyl 5-phosphate + NADPH + H+ => NADP+ + L-glutamate-5-semialdehyde + phosphate  (cytosol)
   Genes: SF0293

4. Ornithine carbamoyltransferase chain I (EC213 3)
   L-ornithine + carbamoyl phosphate <=> H+ + L-citrulline + phosphate  (cytosol)
   Genes: SF4235

Genes: SF3252, SF2087, SF2085, SF2795, SF3253, SF2553, SF1569, SF0430, SF0029, SF0619, SF0030, SF0292, SF0293, SF4235

Subsystem: L-citrulline biosynthesis